Nucleotide Salvage Pathway in an organism or community that the file does not name
Subsystem of L_lactis_fbc_delGLNS (behzadk/ParaGEM), a genome-scale metabolic model of an organism or community that the file does not name. It holds 69 reactions and 36 genes.
The model file names no subsystems; reactions are grouped by the subsystem or pathway that their identifiers have in BiGG, VMH, KEGG or MetaCyc, so a group may be only a fragment of its pathway.

1. Adenylate kinase (ADK1), EC 2.7.4.3
   AMP + ATP ⇌ 2 ADP  (cytosol)
   Genes: AAK06175_1

2. ATP amine hydrolysis (spontaneous) (ATPHs), EC 3.5.4.18
   ATP + H+ + H2O → ITP + Ammonium  (cytosol)
   Genes: none (spontaneous)

3. Nucleoside-triphosphatase (ITP) (NTP10), EC 3.6.1.5
   H2O + ITP → H+ + IDP + Phosphate  (cytosol)
   Genes: AAK06024_1

4. Nucleoside triphosphate pyrophosphorylase (itp) (NTPP9), EC 3.6.1.8
   H2O + ITP → H+ + IMP + Diphosphate  (cytosol)
   Genes: AAK05379_1

5. Cytosine deaminase (CSND), EC 3.5.4.1
   Cytosine + H+ + H2O → Ammonium + Uracil  (cytosol)
   Genes: AAK04819_1

6. Deoxyuridine phosphorylase (DURIPP), EC 2.4.2.4
   Deoxyuridine + Phosphate ⇌ 2-Deoxy-D-ribose 1-phosphate + Uracil  (cytosol)
   Genes: AAK05029_1 or AAK05540_1

7. Purine-nucleoside phosphorylase (Deoxyadenosine) (PUNP2), EC 2.4.2.1
   Deoxyadenosine + Phosphate ⇌ 2-Deoxy-D-ribose 1-phosphate + Adenine  (cytosol)
   Genes: AAK05029_1

8. Purine-nucleoside phosphorylase (Deoxyguanosine) (PUNP4), EC 2.4.2.4
   Deoxyguanosine + Phosphate ⇌ 2-Deoxy-D-ribose 1-phosphate + Guanine  (cytosol)
   Genes: AAK05029_1

9. Purine-nucleoside phosphorylase (Deoxyinosine) (PUNP6), EC 2.4.2.4
   Deoxyinosine + Phosphate ⇌ 2-Deoxy-D-ribose 1-phosphate + Hypoxanthine  (cytosol)
   Genes: AAK05029_1

10. Thymidine phosphorylase (TMDPP), EC 2.4.2.4
   Phosphate + Thymidine ⇌ 2-Deoxy-D-ribose 1-phosphate + Thymine  (cytosol)
   Genes: AAK05540_1

11. Hypoxanthine phosphoribosyltransferase (Hypoxanthine) (HXPRT), EC 2.4.2.8
   Hypoxanthine + 5-Phospho-alpha-D-ribose 1-diphosphate → IMP + Diphosphate  (cytosol)
   Genes: AAK04118_1 or AAK05617_1

12. Purine-nucleoside phosphorylase (Inosine) (PUNP5), EC 2.4.2.15
   Inosine + Phosphate ⇌ Hypoxanthine + Alpha-D-Ribose 1-phosphate  (cytosol)
   Genes: AAK05029_1

13. Purine-nucleoside phosphorylase (Adenosine) (PUNP1), EC 2.4.2.1
   Adenosine + Phosphate ⇌ Adenine + Alpha-D-Ribose 1-phosphate  (cytosol)
   Genes: AAK05029_1

14. Adenine phosphoribosyltransferase (ADPT), EC 2.4.2.8
   Adenine + 5-Phospho-alpha-D-ribose 1-diphosphate → AMP + Diphosphate  (cytosol)
   Genes: AAK04731_1

15. Purine-nucleoside phosphorylase (Guanosine) (PUNP3), EC 2.4.2.15
   Guanosine + Phosphate ⇌ Guanine + Alpha-D-Ribose 1-phosphate  (cytosol)
   Genes: AAK05029_1

16. Guanine phosphoribosyltransferase (GUAPRT), EC 2.4.2.8
   Guanine + 5-Phospho-alpha-D-ribose 1-diphosphate → GMP + Diphosphate  (cytosol)
   Genes: AAK04118_1 or AAK04731_1 or AAK05617_1

17. Guanylate kinase (GMP:ATP) (GK1), EC 2.7.4.8
   ATP + GMP ⇌ ADP + GDP  (cytosol)
   Genes: AAK05997_1

18. 5'-nucleotidase (GMP) (NTD9), EC 3.1.3.5
   GMP + H2O → Guanosine + Phosphate  (cytosol)
   Genes: AAK04401_1

19. Purine-nucleoside phosphorylase (Xanthosine) (PUNP7), EC 2.4.2.1
   Phosphate + Xanthosine ⇌ Alpha-D-Ribose 1-phosphate + Xanthine  (cytosol)
   Genes: AAK05029_1

20. Pyrimidine-nucleoside phosphorylase (uracil) (PYNP2r), EC 2.4.2.3
   Phosphate + Uridine ⇌ Alpha-D-Ribose 1-phosphate + Uracil  (cytosol)
   Genes: AAK04937_1 or AAK05540_1

21. Uracil phosphoribosyltransferase (UPPRT), EC 2.4.2.9
   5-Phospho-alpha-D-ribose 1-diphosphate + Uracil → Diphosphate + UMP  (cytosol)
   Genes: AAK05702_1 or AAK06012_1

22. 5'-nucleotidase (UMP) (NTD2), EC 3.1.3.5
   H2O + UMP → Phosphate + Uridine  (cytosol)
   Genes: AAK04401_1 or AAK05615_1

23. Uridine kinase  ATPUridine (URIK1), EC 2.7.1.48
   ATP + Uridine → ADP + H+ + UMP  (cytosol)
   Genes: AAK05758_1

24. UMP kinase (UMPK), EC 2.7.4.4
   ATP + UMP ⇌ ADP + UDP  (cytosol)
   Genes: AAK05801_1 or AAK06108_1

25. Uridine kinase (GTP:Uridine) (URIK2), EC 2.7.1.48
   GTP + Uridine → GDP + H+ + UMP  (cytosol)
   Genes: AAK05758_1

26. Xanthine phosphoribosyltransferase (XPPT), EC 2.4.2.8
   5-Phospho-alpha-D-ribose 1-diphosphate + Xanthine → Diphosphate + Xanthosine 5'-phosphate  (cytosol)
   Genes: AAK05244_1 or AAK06357_1

27. 5'-nucleotidase (XMP) (NTD10), EC 3.1.3.5
   H2O + Xanthosine 5'-phosphate → Phosphate + Xanthosine  (cytosol)
   Genes: AAK04401_1

28. Cytidylate kinase (CMP) (CYTK1), EC 2.7.4.25
   ATP + CMP ⇌ ADP + CDP  (cytosol)
   Genes: AAK05801_1

29. Ribonucleoside-diphosphate reductase (CDP) (RNDR3), EC 1.17.4.1
   CDP + Reduced thioredoxin → DCDP + H2O + Oxidized thioredoxin  (cytosol)
   Genes: AAK05072_1 and AAK05073_1

30. Cytidylate kinase (dCMP) (CYTK2), EC 2.7.4.25
   ATP + DCMP ⇌ ADP + DCDP  (cytosol)
   Genes: AAK05801_1

31. Deoxyadenylate kinase (DADK), EC 2.7.4.3
   ATP + DAMP ⇌ ADP + DADP  (cytosol)
   Genes: AAK05657_1 or AAK06175_1

32. Deoxyguanylate kinase (dGMP:ATP) (DGK1), EC 2.7.4.8
   ATP + DGMP ⇌ ADP + DGDP  (cytosol)
   Genes: AAK05997_1

33. GTP amine hydrolysis (spontaneous) (GTPHs)
   GTP + H+ + H2O → Ammonium + XTP  (cytosol)
   Genes: none (spontaneous)

34. Nucleoside triphosphate pyrophosphorylase (xtp) (NTPP11), EC 3.6.1.66
   H2O + XTP → H+ + Diphosphate + Xanthosine 5'-phosphate  (cytosol)
   Genes: AAK05379_1

35. Nucleoside-diphosphate kinase (ATP:GDP) (NDPK1), EC 2.7.4.6
   ATP + GDP ⇌ ADP + GTP  (cytosol)

36. Nucleoside-diphosphate kinase (ATP:UDP) (NDPK2), EC 2.7.4.6
   ATP + UDP ⇌ ADP + UTP  (cytosol)

37. Ribonucleoside triphosphate reductase  UTP (RNTR4), EC 1.17.4.2
   Reduced thioredoxin + UTP → DUTP + H2O + Oxidized thioredoxin  (cytosol)
   Genes: AAK04371_1

38. DUTP diphosphatase (DUTPDP), EC 3.6.1.23
   DUTP + H2O → DUMP + H+ + Diphosphate  (cytosol)
   Genes: AAK04274_1 or AAK05126_1 or AAK05183_1 or AAK05506_1

39. 5'-nucleotidase (dUMP) (NTD1), EC 3.1.3.89
   DUMP + H2O → Deoxyuridine + Phosphate  (cytosol)
   Genes: AAK04401_1 or AAK05615_1

40. Deoxyuridine kinase (ATP:Deoxyuridine) (DURIK1), EC 2.7.1.21
   ATP + Deoxyuridine → ADP + DUMP + H+  (cytosol)
   Genes: AAK04691_1

41. Thymidylate synthase (TMDS), EC 2.1.1.45
   DUMP + 5,10-Methylenetetrahydrofolate → 7,8-Dihydrofolate + DTMP  (cytosol)
   Genes: AAK05639_1

42. DTMP kinase (DTMPK), EC 2.7.4.9
   ATP + DTMP ⇌ ADP + DTDP  (cytosol)
   Genes: AAK04496_1

43. Nucleoside-diphosphate kinase (ATP:dTDP) (NDPK4), EC 2.7.4.6
   ATP + DTDP ⇌ ADP + DTTP  (cytosol)

44. Nucleoside triphosphate pyrophosphorylase (dttp) (NTPP7), EC 3.6.1.19
   DTTP + H2O → DTMP + H+ + Diphosphate  (cytosol)
   Genes: AAK05183_1

45. 5'-nucleotidase (dTMP) (NTD5), EC 3.1.3.89
   DTMP + H2O → Phosphate + Thymidine  (cytosol)
   Genes: AAK04401_1 or AAK05615_1

46. Thymidine kinase (ATP:thymidine) (TMDK1), EC 2.7.1.21
   ATP + Thymidine → ADP + DTMP + H+  (cytosol)
   Genes: AAK04691_1

47. Uridylate kinase (dUMP) (URIDK2r), EC 2.7.4.9
   ATP + DUMP ⇌ ADP + DUDP  (cytosol)
   Genes: AAK04496_1 or AAK05801_1 or AAK06108_1

48. Nicotinate-nucleotide adenylyltransferase (NNATr), EC 2.7.7.18
   ATP + H+ + Nicotinate D-ribonucleotide ⇌ Deamino-NAD+ + Diphosphate  (cytosol)
   Genes: AAK05197_1

49. 5'-nucleotidase (CMP) (NTD4), EC 3.1.3.91
   CMP + H2O → Cytidine + Phosphate  (cytosol)
   Genes: AAK04401_1

50. Cytidine deaminase (CYTD), EC 3.5.4.5
   Cytidine + H+ + H2O → Ammonium + Uridine  (cytosol)
   Genes: AAK05537_1

51. ATP:cytidine 5'-phosphotransferase (CYTDK1), EC 2.7.1.48
   ATP + Cytidine → ADP + CMP + H+  (cytosol)
   Genes: AAK05758_1

52. Cytidine kinase (GTP) (CYTDK2), EC 2.7.1.48
   Cytidine + GTP → CMP + GDP + H+  (cytosol)
   Genes: AAK05758_1

53. 5'-nucleotidase (dAMP) (NTD6), EC 3.1.3.89
   DAMP + H2O → Deoxyadenosine + Phosphate  (cytosol)
   Genes: AAK04401_1

54. Deoxyadenosine deaminase (DADA), EC 3.5.4.4
   Deoxyadenosine + H+ + H2O → Deoxyinosine + Ammonium  (cytosol)
   Genes: AAK04385_1

55. 5'-nucleotidase (AMP) (NTD7), EC 3.1.3.5
   AMP + H2O → Adenosine + Phosphate  (cytosol)
   Genes: AAK04401_1

56. Adenosine deaminase (ADA), EC 3.5.4.4
   Adenosine + H+ + H2O → Inosine + Ammonium  (cytosol)
   Genes: AAK04385_1

57. Adenosine kinase (ADNK1), EC 2.7.1.74
   Adenosine + ATP → ADP + AMP + H+  (cytosol)
   Genes: AAK04593_1

58. 5'-nucleotidase (dGMP) (NTD8), EC 3.1.3.89
   DGMP + H2O → Deoxyguanosine + Phosphate  (cytosol)
   Genes: AAK04401_1

59. Nucleoside-triphosphatase (GTP) (NTP3), EC 3.6.5.6
   GTP + H2O → GDP + H+ + Phosphate  (cytosol)
   Genes: AAK06024_1

60. Nucleoside-triphosphatase (CTP) (NTP5), EC 3.6.1.5
   CTP + H2O → CDP + H+ + Phosphate  (cytosol)
   Genes: AAK06024_1

61. Nucleoside triphosphate pyrophosphorylase (ctp) (NTPP4), EC 3.6.1.8
   CTP + H2O → CMP + H+ + Diphosphate  (cytosol)
   Genes: AAK06330_1

62. Pyruvate kinase(3) (PYK3), EC 2.7.1.40
   GDP + H+ + Phosphoenolpyruvate → GTP + Pyruvate  (cytosol)

63. Ribonucleoside-diphosphate reductase (GDP) (RNDR2), EC 1.17.4.1
   GDP + Reduced thioredoxin → DGDP + H2O + Oxidized thioredoxin  (cytosol)
   Genes: AAK05072_1 and AAK05073_1

64. Ribonucleoside triphosphate reductase  ATP (RNTR1), EC 1.17.4.2
   ATP + Reduced thioredoxin → DATP + H2O + Oxidized thioredoxin  (cytosol)
   Genes: AAK04371_1

65. Ribonucleoside triphosphate reductase  GTP (RNTR2), EC 1.17.4.2
   GTP + Reduced thioredoxin → DGTP + H2O + Oxidized thioredoxin  (cytosol)
   Genes: AAK04371_1

66. Ribonucleoside triphosphate reductase  CTP (RNTR3), EC 1.17.4.2
   CTP + Reduced thioredoxin → DCTP + H2O + Oxidized thioredoxin  (cytosol)
   Genes: AAK04371_1

67. Nucleoside triphosphate pyrophosphorylase (dctp) (NTPP3), EC 3.6.1.65
   DCTP + H2O → DCMP + H+ + Diphosphate  (cytosol)
   Genes: AAK05183_1 or AAK06330_1

68. 5'-nucleotidase (dCMP) (NTD3), EC 3.1.3.89
   DCMP + H2O → Deoxycytidine + Phosphate  (cytosol)
   Genes: AAK04401_1

69. Deoxycytidine deaminase (DCYTD), EC 3.5.4.5
   Deoxycytidine + H+ + H2O → Deoxyuridine + Ammonium  (cytosol)
   Genes: AAK05537_1

Genes: AAK04385_1, AAK06175_1, AAK04593_1, AAK04731_1, AAK04819_1, AAK05537_1, AAK05758_1, AAK05801_1, AAK05657_1, AAK05997_1, AAK04496_1, AAK04691_1, AAK05029_1, AAK05540_1, AAK04274_1, AAK05126_1, AAK05183_1, AAK05506_1, AAK04118_1, AAK05617_1, AAK05197_1, AAK04401_1, AAK05615_1, AAK06024_1, AAK05379_1, AAK06330_1, AAK04937_1, AAK05072_1, AAK05073_1, AAK04371_1, AAK05639_1, AAK06108_1, AAK05702_1, AAK06012_1, AAK05244_1, AAK06357_1